Pathway: Peptidoglycan biosynthesis - Listeria monocytogenes serotype 4b LL195
KEGG pathway lmog00550
Organism: Listeria monocytogenes serotype 4b LL195 (Prokaryotes > Bacteria > Bacilli > Listeria)
Projected from a reference pathway through KEGG orthologs, so not all of it need apply to this organism.
Class: Metabolism > Glycan biosynthesis and metabolism

Reactions:
  UDP-N-acetyl-alpha-D-glucosamine => UDP-N-acetyl-3-(1-carboxyvinyl)-D-glucosamine. Phosphoenolpyruvate + UDP-N-acetyl-alpha-D-glucosamine <=> UDP-N-acetyl-3-(1-carboxyvinyl)-D-glucosamine + Orthophosphate (R00660, EC 2.5.1.7). Catalysed by UDP-N-acetylglucosamine 1-carboxyvinyltransferase: murA1 (BN389_24880), murA2 (BN389_25130).
  UDP-N-acetyl-3-(1-carboxyvinyl)-D-glucosamine => UDP-N-acetylmuramate. UDP-N-acetylmuramate + NAD+ <=> UDP-N-acetyl-3-(1-carboxyvinyl)-D-glucosamine + NADH + H+ (R03191, EC 1.3.1.98). Catalysed by UDP-N-acetylmuramate dehydrogenase: murB (BN389_14460).
  UDP-N-acetylmuramate => UDP-N-acetylmuramoyl-L-alanine. ATP + UDP-N-acetylmuramate + L-Alanine <=> ADP + Orthophosphate + UDP-N-acetylmuramoyl-L-alanine (R03193, EC 6.3.2.8). Catalysed by UDP-N-acetylmuramate--alanine ligase: murC (BN389_16290).
  UDP-N-acetylmuramoyl-L-alanine => UDP-N-acetylmuramoyl-L-alanyl-D-glutamate. ATP + UDP-N-acetylmuramoyl-L-alanine + D-Glutamate <=> ADP + Orthophosphate + UDP-N-acetylmuramoyl-L-alanyl-D-glutamate (R02783, EC 6.3.2.9). Catalysed by UDP-N-acetylmuramoylalanine--D-glutamate ligase: murD (BN389_20640).
  UDP-N-acetylmuramoyl-L-alanyl-gamma-D-glutamyl-L-lysine + D-Alanyl-D-alanine => UDPMurNAc(oyl-L-Ala-D-gamma-Glu-L-Lys-D-Ala-D-Ala). ATP + UDP-N-acetylmuramoyl-L-alanyl-gamma-D-glutamyl-L-lysine + D-Alanyl-D-alanine <=> ADP + Orthophosphate + UDPMurNAc(oyl-L-Ala-D-gamma-Glu-L-Lys-D-Ala-D-Ala) (R04573, EC 6.3.2.10). Catalysed by UDP-N-acetylmuramoyl-tripeptide--D-alanyl-D-alanine ligase: murF (BN389_08840).
  UDPMurNAc(oyl-L-Ala-D-gamma-Glu-L-Lys-D-Ala-D-Ala) + di-trans,poly-cis-Undecaprenyl phosphate => MurAc(oyl-L-Ala-D-gamma-Glu-L-Lys-D-Ala-D-Ala)-diphospho-undecaprenol. UDPMurNAc(oyl-L-Ala-D-gamma-Glu-L-Lys-D-Ala-D-Ala) + di-trans,poly-cis-Undecaprenyl phosphate <=> UMP + MurAc(oyl-L-Ala-D-gamma-Glu-L-Lys-D-Ala-D-Ala)-diphospho-undecaprenol (R05629, EC 2.7.8.13). Catalysed by phospho-N-acetylmuramoyl-pentapeptide-transferase: mraY (BN389_20650).
  MurAc(oyl-L-Ala-D-gamma-Glu-L-Lys-D-Ala-D-Ala)-diphospho-undecaprenol => Undecaprenyl-diphospho-N-acetylmuramoyl-(N-acetylglucosamine)-L-alanyl-gamma-D-glutamyl-L-lysyl-D-alanyl-D-alanine. MurAc(oyl-L-Ala-D-gamma-Glu-L-Lys-D-Ala-D-Ala)-diphospho-undecaprenol + UDP-N-acetyl-alpha-D-glucosamine <=> Undecaprenyl-diphospho-N-acetylmuramoyl-(N-acetylglucosamine)-L-alanyl-gamma-D-glutamyl-L-lysyl-D-alanyl-D-alanine + UDP (R05662, EC 2.4.1.227). Catalysed by UDP-N-acetylglucosamine--N-acetylmuramyl-(pentapeptide) pyrophosphoryl-undecaprenol N-acetylglucosamine transferase: murG (BN389_20630).
  UDP-N-acetylmuramoyl-L-alanyl-D-glutamate => UDP-N-acetylmuramoyl-L-alanyl-gamma-D-glutamyl-meso-2,6-diaminopimelate. ATP + UDP-N-acetylmuramoyl-L-alanyl-D-glutamate + meso-2,6-Diaminoheptanedioate <=> ADP + Orthophosphate + UDP-N-acetylmuramoyl-L-alanyl-gamma-D-glutamyl-meso-2,6-diaminopimelate (R02788, EC 6.3.2.13). Catalysed by UDP-N-acetylmuramoyl-L-alanyl-D-glutamate--2,6-diaminopimelate ligase: murE (BN389_20660).
  UDP-N-acetylmuramoyl-L-alanyl-gamma-D-glutamyl-meso-2,6-diaminopimelate + D-Alanyl-D-alanine => UDP-N-acetylmuramoyl-L-alanyl-D-glutamyl-6-carboxy-L-lysyl-D-alanyl-D-alanine. ATP + UDP-N-acetylmuramoyl-L-alanyl-gamma-D-glutamyl-meso-2,6-diaminopimelate + D-Alanyl-D-alanine <=> ADP + Orthophosphate + UDP-N-acetylmuramoyl-L-alanyl-D-glutamyl-6-carboxy-L-lysyl-D-alanyl-D-alanine (R04617, EC 6.3.2.10). Catalysed by UDP-N-acetylmuramoyl-tripeptide--D-alanyl-D-alanine ligase: murF.
  UDP-N-acetylmuramoyl-L-alanyl-D-glutamyl-6-carboxy-L-lysyl-D-alanyl-D-alanine + di-trans,poly-cis-Undecaprenyl phosphate => Undecaprenyl-diphospho-N-acetylmuramoyl-L-alanyl-D-glutamyl-meso-2,6-diaminopimeloyl-D-alanyl-D-alanine. UDP-N-acetylmuramoyl-L-alanyl-D-glutamyl-6-carboxy-L-lysyl-D-alanyl-D-alanine + di-trans,poly-cis-Undecaprenyl phosphate <=> UMP + Undecaprenyl-diphospho-N-acetylmuramoyl-L-alanyl-D-glutamyl-meso-2,6-diaminopimeloyl-D-alanyl-D-alanine (R05630, EC 2.7.8.13). Catalysed by phospho-N-acetylmuramoyl-pentapeptide-transferase: mraY.
  Undecaprenyl-diphospho-N-acetylmuramoyl-L-alanyl-D-glutamyl-meso-2,6-diaminopimeloyl-D-alanyl-D-alanine => Undecaprenyl-diphospho-N-acetylmuramoyl-(N-acetylglucosamine)-L-alanyl-D-glutamyl-meso-2,6-diaminopimeloyl-D-alanyl-D-alanine. Undecaprenyl-diphospho-N-acetylmuramoyl-L-alanyl-D-glutamyl-meso-2,6-diaminopimeloyl-D-alanyl-D-alanine + UDP-N-acetyl-alpha-D-glucosamine <=> Undecaprenyl-diphospho-N-acetylmuramoyl-(N-acetylglucosamine)-L-alanyl-D-glutamyl-meso-2,6-diaminopimeloyl-D-alanyl-D-alanine + UDP (R05032, EC 2.4.1.227). Catalysed by UDP-N-acetylglucosamine--N-acetylmuramyl-(pentapeptide) pyrophosphoryl-undecaprenol N-acetylglucosamine transferase: murG.
  UDP-N-acetyl-3-(1-carboxyvinyl)-D-glucosamine => UDP-N-acetylmuramate. UDP-N-acetylmuramate + NADP+ <=> UDP-N-acetyl-3-(1-carboxyvinyl)-D-glucosamine + NADPH + H+ (R03192, EC 1.3.1.98). Catalysed by UDP-N-acetylmuramate dehydrogenase: murB.
  D-Alanine <=> D-Alanyl-D-alanine. ATP + 2 D-Alanine <=> ADP + Orthophosphate + D-Alanyl-D-alanine (R01150, EC 6.3.2.4). Catalysed by D-alanine-D-alanine ligase: ddl (BN389_08830).
  di-trans,poly-cis-Undecaprenol => di-trans,poly-cis-Undecaprenyl phosphate. ATP + di-trans,poly-cis-Undecaprenol <=> ADP + di-trans,poly-cis-Undecaprenyl phosphate (R05626, EC 2.7.1.66). Catalysed by undecaprenol kinase: dgkA (BN389_14890).
  trans,trans-Farnesyl diphosphate => di-trans,poly-cis-Undecaprenyl diphosphate. trans,trans-Farnesyl diphosphate + 8 Isopentenyl diphosphate <=> di-trans,poly-cis-Undecaprenyl diphosphate + 8 Diphosphate (R06447, EC 2.5.1.31). Catalysed by undecaprenyl diphosphate synthase: uppS (BN389_13390).
  di-trans,poly-cis-Undecaprenyl diphosphate => di-trans,poly-cis-Undecaprenyl phosphate. di-trans,poly-cis-Undecaprenyl diphosphate + H2O <=> di-trans,poly-cis-Undecaprenyl phosphate + Orthophosphate (R05627, EC 3.6.1.27). Catalysed by undecaprenyl-diphosphatase: yodM (BN389_16460), yodM_2 (BN389_20370).

Other genes on the map:
  ftsW (BN389_11000): Lipid II flippase FtsW [K03588; EC 2.4.99.28]
  ponA (BN389_19170): Penicillin-binding protein 1A/1B [K05366; EC 2.4.99.28, 3.4.16.4]
  rodA (BN389_23900): Rod shape-determining protein RodA [K05837; EC 2.4.99.28]
  rodA_2 (BN389_23910): Rod shape-determining protein RodA [K05837; EC 2.4.99.28]
  dacA (BN389_27300): D-alanyl-D-alanine carboxypeptidase dacA [K07258; EC 3.4.16.4]
  yodJ (BN389_18800): Putative carboxypeptidase yodJ [K07260; EC 3.4.17.14]
  pbpB (BN389_20670): penicillin-binding protein 2B [K08724]
  pbpF (BN389_22610): Penicillin-binding protein 1F [K12555; EC 2.4.99.28, 3.4.16.4]
  yqgF (BN389_14640): penicillin-binding protein A [K21465]
